filtered-Reactions.tbl (DriesClose/Validation-PaRMMoSaHN): 2-carboxy-1,4-naphthoquinol biosynthesis
Organism: an organism or community that the file does not name
7 reactions and 6 genes.

reaction | equation | compartment | EC | gene rule | PMID
Chorismate hydroxymutase | Chorismate <=> Isochorismate | cytosol | 5.4.4.2 | EABAIN_03985 | -
2-succinyl-5-enolpyruvyl-6-hydroxy-3-cyclohexene-1-carboxylate synthase | H+ + 2-Oxoglutarate + Isochorismate => CO2 + 2-Succinyl-5-enolpyruvyl-6-hydroxy-3-cyclohexene-1-carboxylate | cytosol | 2.2.1.9 | EABAIN_03980 | -
2-succinyl-6-hydroxy-2,4-cyclohexadiene-1-carboxylate synthase | 2-Succinyl-5-enolpyruvyl-6-hydroxy-3-cyclohexene-1-carboxylate => Pyruvate + SHCHC | cytosol | 4.2.99.20 | EABAIN_03975 | -
(1R,6R)-6-hydroxy-2-succinylcyclohexa-2,4-diene-1-carboxylate hydrolyase (2-succinylbenzoate-forming) | SHCHC => H2O + Succinylbenzoate | cytosol | 4.2.1.113 | EABAIN_03960 | -
O-Succinylbenzoate:CoA ligase (AMP-forming) | ATP + CoA + Succinylbenzoate => PPi + H+ + AMP + Succinylbenzoyl-CoA | cytosol | 6.2.1.26 | EABAIN_03965 | -
O-Succinylbenzoyl-CoA 1,4-dihydroxy-2-naphthoate-lyase | Succinylbenzoyl-CoA => CoA + 1-4-Dihydroxy-2-naphthoate | cytosol | 4.1.3.36 | EABAIN_03970 | -
4-(2-carboxyphenyl)-4-oxobutanoyl-CoA dehydratase (cyclizing) | H+ + Succinylbenzoyl-CoA => H2O + 1,4-Dihydroxy-2-naphthoyl-CoA | cytosol | 4.1.3.36 | EABAIN_03970 | -